Protein degradation in Homo sapiens
Subsystem of m1GEM (ssbio/Alveolar-Macrophage), a genome-scale metabolic model of Homo sapiens. It holds 6 reactions and 20 genes.

1. MAR05258
   albumin + 608 ATP + 1216 H2O => 608 ADP + 63 alanine + 27 arginine + 17 asparagine + 36 aspartate + 35 cysteine + 62 glutamate + 20 glutamine + 13 glycine + 619 H+ + 16 histidine + 9 isoleucine + 64 leucine + 60 lysine + 7 methionine + 35 phenylalanine + 608 Pi + 24 proline + 28 serine + 29 threonine + 2 tryptophan + 19 tyrosine + 43 valine  (cytosol)
   Genes: ALB

2. MAR05267
   86 ATP + 172 H2O + mitoApo-[ACP] => 86 ADP + 3 alanine + arginine + asparagine + 13 aspartate + cysteine + 9 glutamate + 3 glutamine + 3 glycine + 100 H+ + histidine + 8 isoleucine + 10 leucine + 7 lysine + 5 methionine + 3 phenylalanine + 86 Pi + 5 proline + 3 serine + threonine + 4 tyrosine + 6 valine  (mitochondria)

3. MAR05274
   405 ATP + 810 H2O + haptoglobin => 405 ADP + 30 alanine + 9 arginine + 21 asparagine + 25 aspartate + 12 cysteine + 25 glutamate + 17 glutamine + 31 glycine + 411 H+ + 13 histidine + 18 isoleucine + 31 leucine + 35 lysine + 5 methionine + 8 phenylalanine + 405 Pi + 21 proline + 18 serine + 22 threonine + 8 tryptophan + 21 tyrosine + 36 valine  (lysosome)
   Genes: CTSA or CTSG or LGMN or CTSZ or CTSH or CTSC or CTSD or CTSL or CTSV or CTSK or CTSS or CTSB or TPP1 or CTSW or CTSF or CTSE or CTSO

4. MAR05282
   apoE + 316 ATP + 632 H2O => 316 ADP + 39 alanine + 34 arginine + asparagine + 11 aspartate + 2 cysteine + 40 glutamate + 32 glutamine + 18 glycine + 320 H+ + 2 histidine + 2 isoleucine + 41 leucine + 13 lysine + 8 methionine + 4 phenylalanine + 316 Pi + 8 proline + 14 serine + 12 threonine + 8 tryptophan + 4 tyrosine + 24 valine  (lysosome)
   Genes: CTSA or CTSG or LGMN or CTSZ or CTSH or CTSC or CTSD or CTSL or CTSV or CTSK or CTSS or CTSB or TPP1 or CTSW or CTSF or CTSE or CTSO

5. MAR05284
   apoA1 + 266 ATP + 532 H2O => 266 ADP + 23 alanine + 17 arginine + 5 asparagine + 16 aspartate + 30 glutamate + 19 glutamine + 11 glycine + 273 H+ + 6 histidine + 41 leucine + 22 lysine + 4 methionine + 8 phenylalanine + 266 Pi + 10 proline + 16 serine + 12 threonine + 5 tryptophan + 7 tyrosine + 15 valine  (lysosome)
   Genes: CTSA or CTSG or LGMN or CTSZ or CTSH or CTSC or CTSD or CTSL or CTSV or CTSK or CTSS or CTSB or TPP1 or CTSW or CTSF or CTSE or CTSO

6. MAR05288, EC 4.2.1.134
   349 ATP + glycogenin + 698 H2O => 349 ADP + 22 alanine + 12 arginine + 12 asparagine + 26 aspartate + 6 cysteine + 15 glutamate + 14 glutamine + 18 glycine + 360 H+ + 9 histidine + 12 isoleucine + 39 leucine + 18 lysine + 8 methionine + 20 phenylalanine + 349 Pi + 15 proline + 31 serine + 25 threonine + 7 tryptophan + 13 tyrosine + 28 valine  (cytosol)
   Genes: HACD1 or HACD2
   Evidence: PMID 10395894, 10721716, 15489334, 8602861, 8661012

Genes: ALB, CTSA, CTSG, LGMN, CTSZ, CTSH, CTSC, CTSD, CTSL, CTSV, CTSK, CTSS, CTSB, TPP1, CTSW, CTSF, CTSE, CTSO, HACD1, HACD2